Exchange and demand reactions in an organism or community that the file does not name
Subsystem of SRR9275011.asm1 (Gibbons-Lab/2021_microbiome_course_data), a genome-scale metabolic model of an organism or community that the file does not name. It holds 232 reactions.

Boundary reactions, cytosol, leaves the system: 2-Octaprenyl-6-hydroxyphenol; P-Cresol; Lipoate (protein bound).
Boundary reactions, extracellular space, both ways: (S)-Propane-1,2-diol; 1,5-Diaminopentane; 2,5-diketo-D-gluconate; 2-Aminoethylphosphonate; 2-Dehydro-D-gluconate; N 2 methyl 3 5 dinitrophenyl 4 methyl 3 5 dinitroaniline; 2 methylpropanoic acid; 2-Phosphoglycolate; N N bis 3 5 dinitrotolyl amine; 3 methylbutanoic acid; 3-Oxoadipate; 4-Aminobutanoate; 4-Aminobutanal; 4-Amino-5-hydroxymethyl-2-methylpyrimidine; 4-Hydroxy-benzyl alcohol; 4-Hydroxybenzoate; Trans 4 Hydroxy L proline; 5'-deoxyribose; L-alanine-L-glutamate; Alpha L Arabinan; L-Cysteate; 3 hydroxy 5Z 8Z tetradecedienic acid; D-Arabitol; L Arabinitol; Acetoacetate; Acetaldehyde; N-Acetyl-D-glucosamine; N-Acetyl-D-mannosamine; N-Acetylneuraminate; R Acetoin; Acetamide; Adenine; 2-Oxoglutarate; Beta-Alanine; Ala L asp L; Ala L glu L; D-Alanine; L-Alanine; D-Alanyl-D-alanine; N-Acetyl-D-glucosamine(anhydrous)N-Acetylmuramic acid; L-Arabinose; Alpha-L-Arabinan (3 subunits); Arbutin 6-phosphate; Arbutin; L-Arginine; L-Ascorbate; L-Asparagine; Arsenite; L-Aspartate; Beta Alaninamide; Biotin; Benzoate; Benzaldehyde; Benzyl alcohol; Calcium; Cellobiose; Cys Gly; Choline; N,N'-diacetylchitobiose; Citrate; Chloride; CO2; Carbon monoxide; Coenzyme A; Co2+; Creatine cytosol; L-Carnitine; Creatinine; Copper; L-Cysteine; Decanoate (n-C10:0); Dextrin; 4,5-dihydroxy-2,3-pentanedione; Diacetyl; Deoxyribose; 1-deoxy-D-xylulose; Enterochelin; Ethanolamine; Fe2+; Iron (Fe3+); Fe(III)dicitrate; Ferrypyoverdine P putida KT2440 specific; Fe-enterobactin; Folate; N-Formimidoyl-L-glutamate; D-Fructose; L-fuculose; Sn-Glycero-3-phosphocholine; Sn-Glycero-3-phosphoethanolamine; Glycerophosphoglycerol; Sn-Glycero-3-phospho-1-inositol; Glycerophosphoserine; Beta D-Galactose; D-Galactose; Galactitol; D-Glucosamine; Glycolaldehyde; D-Glucose; Alpha D-glucose; D-Glucarate; L-Glutamine; L-Glutamate; Beta-1,3/1,4-glucan (Barley, n=4, Glc beta1->3,4 Glc); Beta-1,3/1,4-glucan (Barley, n=6, Glc beta1->3,4 Glc); Glutarate; Gly asn L; Gly asp L; Glycine; Gly glu L; Gly pro L C7H12N2O3; D-Glyceraldehyde; Glycine betaine; Glycerol 3-phosphate; Glycerol; Glycolate; Reduced glutathione; Guanine; Hydrogen; H2O; Hydrogen sulfide; H+; Bicarbonate; Hexanesulfonate; L-Histidine; L-Homoserine; Hexanoate (n-C6:0); Hypoxanthine; Isobutanol; Isocitrate; L-Isoleucine; Indole 3 acetate; Myo-Inositol; Iron bound extracellular staphyloferrin A; Iron bound extracellular staphyloferrin B; Potassium; Lactose; L-Leucine; Lipoate; Laminaribiose; L-Lysine; D-Malate; L-Malate; Maltose; Maltoheptaose; Maltohexaose; Maltotriose; Maltotetraose; D-Mannose; Mannobiose (beta-1,4); Mannotriose (beta-1,4).
Boundary reactions, extracellular space, both ways: Melibiose; Methanol; Met L ala L C8H16N2O3S; D-Methionine; L-Methionine; L methionine R oxide; L Methionine S oxide; L-methionine-R-sulfoxide; L-Methionine Sulfoxide; Magnesium; S-Methyl-L-methionine; Manganese; D-Mannitol; Molybdate; Methanesulfonate; Ammonium; Nitrite; Nitrate; O2; Octanoate (n-C8:0); Ornithine; Phenylacetaldehyde; Phenylethyl alcohol; Phenethylamine; L-Phenylalanine; Protoheme; Phosphate; Propionate (n-C3:0); Propanoyl phosphate; Diphosphate; L-Proline; Proline-histidine-glutamine tripeptide; Putrescine; Pyridoxine; Pyoverdine P putida specific; Raffinose; Ribitol; D-Ribose; Riboflavin C17H20N4O6; L-Rhamnose; Sulfur; Salmochelin-S4; Salmochelin-S4-Fe-III; D-Sorbitol; Selenate; D-Serine; L-Serine; Serine-glutamine-glycine tripeptide; Shikimate; Selenite; Sulfite; Sulfate; Spermidine; Staphyloferrin A; Staphyloferrin B; Succinate; Sucrose; L-tartrate; Taurine; Tetrathionate; Thiamin; L-Threonine; 2 4 6 Trinitrotoluene; Trehalose; L-Tryptophan; Thiosulfate; L-Tyrosine; Undecaprenyl diphosphate; Undecaprenyl phosphate; Uracil; Urate; Urea; L-Valine; Xanthine; Xylotriose; D-Xylose; Xylan (4 backbone units, 1 glcur side chain); Xylobiose; Zinc.